De Novo Triacylglycerol Biosynthesis TG(18:1(9Z)/22:1(13Z)/20:2(11Z,14Z)) (SMP0033206, PW034108)

Organism: Homo sapiens
Category: Metabolic

Summary
A triglyceride (TG, triacylglycerol, TAG, or triacylglyceride) is an ester derived from glycerol and three fatty acids. Triglycerides are the main constituents of body fat in humans and other animals, as well as vegetable fat. They are also present in the blood to enable the bidirectional transference of adipose fat and blood glucose from the liver, and are a major component of human skin oils. (Wikipedia) De novo biosynthesis of triglycerides is also known as the phosphatidic acid pathway, and it is mainly associated with the liver and adipose tissue. All membrane-localized enzymes are coloured dark green in the image. First, dihydroxyacetone phosphate (or glycerone phosphate) from glycolysis is used by the cytosolic enzyme glycerol-3-phosphate dehydrogenase [NAD(+)] to synthesize sn-glycerol 3-phosphate. Second, the mitochondrial outer membrane enzyme glycerol-3-phosphate acyltransferase esterifies an acyl-group to the sn-1 position of sn-glycerol 3-phosphate to form 1-acyl-sn-glycerol 3-phosphate (lysophosphatidic acid or LPA). The next three steps are localized to the endoplasmic reticulum membrane. The enzyme 1-acyl-sn-glycerol-3-phosphate acyltransferase converts LPA into phosphatidic acid (1,2-diacyl-sn-glycerol 3-phosphate) by esterifying an acyl-group to the sn-2 position of the glycerol backbone. Next, magnesium-dependent phosphatidate phosphatase catalyzes the conversion of phosphatidic acid into diacylglycerol. Last, the enzyme diacylglycerol O-acyltransferase synthesizes triacylglycerol from diacylglycerol and a fatty acyl-CoA.

Reactions
1. NADH + Dihydroxyacetone phosphate + Hydrogen Ion => NAD + Glycerol 3-phosphate; catalyst: Glycerol-3-phosphate dehydrogenase [NAD(+)], cytoplasmic (GPD1)
2. Oleoyl-CoA + Glycerol 3-phosphate => Coenzyme A + LPA(18:1(9Z)/0:0); catalyst: Glycerol-3-phosphate acyltransferase 1, mitochondrial (GPAM)
3. LPA(18:1(9Z)/0:0) + Erucoyl-CoA => Coenzyme A + PA(18:1(9Z)/22:1(13Z)); catalyst: 1-acyl-sn-glycerol-3-phosphate acyltransferase alpha (AGPAT1)
4. Water + PA(18:1(9Z)/22:1(13Z)) => DG(18:1(9Z)/22:1(13Z)/0:0) + Phosphate; catalyst: Phosphatidate phosphatase LPIN1 (LPIN1)
5. DG(18:1(9Z)/22:1(13Z)/0:0) + Eicosadienoyl-CoA => Coenzyme A + TG(18:1(9Z)/22:1(13Z)/20:2(11Z,14Z)); catalyst: Diacylglycerol O-acyltransferase 1 (DGAT1)

Linked pathways
Glycolysis via Dihydroxyacetone phosphate

Proteins
Glycerol-3-phosphate acyltransferase 1, mitochondrial (GPAM, Q9HCL2); Glycerol-3-phosphate dehydrogenase [NAD(+)], cytoplasmic (GPD1, P21695); 1-acyl-sn-glycerol-3-phosphate acyltransferase alpha (AGPAT1, Q99943); Diacylglycerol O-acyltransferase 1 (DGAT1, O75907); Phosphatidate phosphatase LPIN1 (LPIN1, Q14693)

Metabolites
Coenzyme A; DG(18:1(9Z)/22:1(13Z)/0:0); Dihydroxyacetone phosphate; Eicosadienoyl-CoA; Erucoyl-CoA; Glycerol 3-phosphate; Hydrogen Ion; LPA(18:1(9Z)/0:0); NAD; NADH; Oleoyl-CoA; PA(18:1(9Z)/22:1(13Z)); Phosphate; TG(18:1(9Z)/22:1(13Z)/20:2(11Z,14Z)); Water

References
PMID 18238778, PMID 21873652, PMID 16214399, PMID 8944226, PMID 24549054, PMID 7772607, PMID 14702039, PMID 17974005